phaeogem Phytophthora infestans: D-galactose degradation I (Leloir pathway)
Organism: Phytophthora infestans
5 reactions and 20 genes.

- β-D-galactopyranose ⇌ α-D-galactopyranose in the cytosol. D-galactose 1-epimerase, encoded by (PITG_16865T0) or (PITG_18980T0).
- α-D-galactopyranose + ATP ⇌ H+ + α-D-galactose 1-phosphate + ADP in the cytosol. ATP:D-galactose 1-phosphotransferase, encoded by (PITG_21132T0 and PITG_14170T0) or (PITG_10010T0) or (PITG_00300T0).
- UDP-α-D-glucose + α-D-galactose 1-phosphate ⇌ UDP-α-D-galactose + α-D-glucopyranose 1-phosphate in the cytosol. UDPglucose:alpha-D-galactose-1-phosphate uridylyltransferase, encoded by PITG_00300T0.
- UDP-α-D-glucose ⇌ UDP-α-D-galactose in the cytosol. UDPglucose 4-epimerase, encoded by (PITG_10937T0) or (PITG_05616T0 and PITG_05617T0 and PITG_22317T0 and PITG_22319T0) or (PITG_16865T0).
- α-D-glucopyranose 1-phosphate ⇌ D-glucopyranose 6-phosphate in the cytosol. alpha-D-Glucose 1-phosphate 1,6-phosphomutase, encoded by (PITG_19174T0) or (PITG_18414T0) or (PITG_10254T0 and PITG_10245T0 and PITG_10249T0 and PITG_10250T0) or (PITG_11767T0) or (PITG_11097T0) or (PITG_02074T0).